SRR9274653.asm1 (Gibbons-Lab/2021_microbiome_course_data): Transport, solvent extrusion
Organism: an organism or community that the file does not name
3 reactions and 2 genes.
The model file names no subsystems; reactions are grouped by the subsystem or pathway that their identifiers have in BiGG, VMH, KEGG or MetaCyc, so a group may be only a fragment of its pathway.

reaction | equation | compartment | EC | gene rule | PMID
Chloramphenicol extrusion via ABC system | ATP [cytosol] + Chloramphenicol [cytosol] + H2O [cytosol] => ADP [cytosol] + Chloramphenicol [extracellular space] + H+ [cytosol] + Phosphate [cytosol] | several | - | k141_28_56 | -
Formaldehyde extrusion  pp | Formaldehyde [cytosol] + H+ [periplasm] => Formaldehyde [periplasm] + H+ [cytosol] | several | - | k141_23_163 | -
Phenylethanol extrusiont via ABC system | ATP [cytosol] + H2O [cytosol] + Phenylethyl alcohol [cytosol] => ADP [cytosol] + H+ [cytosol] + Phenylethyl alcohol [extracellular space] + Phosphate [cytosol] | several | - | k141_28_56 | -